Ubiquinone and other terpenoid-quinone biosynthesis in Ruminococcaceae nov ERR1022311
Subsystem of AGORA2 Ruminococcaceae nov ERR1022311, a genome-scale metabolic model of Ruminococcaceae nov ERR1022311, version 2.01. It holds 13 reactions.

1. Chorismate pyruvate lyase, EC 4.1.3.40
   chorismate => 4-hydroxybenzoate + Pyruvate  (cytosol)

2. Hydroxybenzoate octaprenyltransferase, EC 2.5.1.39
   4-hydroxybenzoate + all-trans-Octaprenyl diphosphate => 3-Octaprenyl-4-hydroxybenzoate + Diphosphate  (cytosol)

3. Octaprenyl-hydroxybenzoate decarboxylase, EC 4.1.1.-
   3-Octaprenyl-4-hydroxybenzoate + H+ => 2-Octaprenylphenol + CO2  (cytosol)

4. 2-Octaprenylphenol hydroxylase (anaerobic)
   2-Octaprenylphenol + 2 ATP + 3 H2O + NAD+ => 2-Octaprenyl-6-hydroxyphenol + 2 ADP + 3 H+ + NADH + 2 phosphate  (cytosol)

5. 2-octaprenyl-6-hydroxyphenol methylase, EC 2.1.1.222, 2.1.1.64
   2-Octaprenyl-6-hydroxyphenol + S-Adenosyl-L-methionine => 2-Octaprenyl-6-methoxyphenol + S-Adenosyl-L-homocysteine + H+  (cytosol)

6. 2-octaprenyl-6-methoxyphenol hydroxylase (anaerobic), EC 1.14.13.-
   2-Octaprenyl-6-methoxyphenol + 2 ATP + 3 H2O + NAD+ => 2-Octaprenyl-6-methoxy-1,4-benzoquinol + 2 ADP + 3 H+ + NADH + 2 phosphate  (cytosol)

7. 2-Octaprenyl-6-methoxy-benzoquinol methylase, EC 2.1.1.201
   2-Octaprenyl-6-methoxy-1,4-benzoquinol + S-Adenosyl-L-methionine => 2-Octaprenyl-3-methyl-6-methoxy- 1,4-benzoquinol + S-Adenosyl-L-homocysteine + H+  (cytosol)

8. 2-Octaprenyl-3-methyl-6-methoxy-1,4-benzoquinol hydroxylase (anaerobic), EC 1.14.13.-
   2-Octaprenyl-3-methyl-6-methoxy- 1,4-benzoquinol + 2 ATP + 3 H2O + NAD+ => 2-Octaprenyl-3-methyl-5-hydroxy-6-methoxy-1,4-benzoquinol + 2 ADP + 3 H+ + NADH + 2 phosphate  (cytosol)

9. 3-Dimethylubiquinonol 3-methyltransferase, EC 2.1.1.64
   2-Octaprenyl-3-methyl-5-hydroxy-6-methoxy-1,4-benzoquinol + S-Adenosyl-L-methionine => S-Adenosyl-L-homocysteine + H+ + Ubiquinol-8  (cytosol)

10. S-adenosylmethione:2-demthylmenaquinone methyltransferase (menaquinone 7), reversed, EC 2.1.1.163
   S-Adenosyl-L-homocysteine + H+ + Menaquinone 7 => 2-Demethylmenaquinone 7 + S-Adenosyl-L-methionine  (cytosol)

11. 1,4-dihydroxy-2-naphthoate polyprenyltransferase, EC 2.5.1.74
   2-Demethylmenaquinone 7 + CO2 + NADH + Diphosphate => 1,4-Dihydroxy-2-naphthoate + all-trans-Heptaprenyl diphosphate + NAD+  (cytosol)

12. 1,4-dihydroxy-2-naphthoate octaprenyltransferase, EC 2.5.1.74
   1,4-Dihydroxy-2-naphthoate + H+ + all-trans-Octaprenyl diphosphate => 2-Demethylmenaquinol 8 + CO2 + Diphosphate  (cytosol)

13. S-adenosylmethione:2-demthylmenaquinone methyltransferase (menaquinone 8)
   2-Demethylmenaquinone 8 + S-Adenosyl-L-methionine => S-Adenosyl-L-homocysteine + H+ + Menaquinone 8  (cytosol)